One subsystem of blankName (saracardoso/Metabolic_Models), a genome-scale metabolic model of Homo sapiens: 29 reactions and 25 genes.

reaction | equation | compartment | EC | gene rule | PMID
MAR08379 | PI pool + UDP-N-acetylglucosamine → H+ + N-acetyl-D-glucosaminylphosphatidylinositol + UDP | cytosol | 2.4.1.198 | (PIGQ and PIGH and PIGC and PIGA) or HERC3 or PYURF or PIGP or PIGY | -
MAR08380 | H2O + N-acetyl-D-glucosaminylphosphatidylinositol → 6-(alpha-D-glucosaminyl)-1-phosphatidyl-1D-myo-inositol + acetate | cytosol | 3.5.1.89 | PIGL | -
MAR08381 | 6-(alpha-D-glucosaminyl)-1-phosphatidyl-1D-myo-inositol + palmitoyl-CoA → CoA + glucosaminyl-acylphosphatidylinositol | cytosol | 2.3.-.- | PIGW | -
MAR07185 | PI pool + UDP-N-acetylglucosamine → H+ + N-acetyl-D-glucosaminylphosphatidylinositol + UDP | endoplasmic reticulum | 2.4.1.198 | (PIGQ and PIGH and PIGC and PIGA) or HERC3 or PYURF or PIGP or PIGY | -
MAR07186 | H2O + N-acetyl-D-glucosaminylphosphatidylinositol → 6-(alpha-D-glucosaminyl)-1-phosphatidyl-1D-myo-inositol + acetate | endoplasmic reticulum | 3.5.1.89 | PIGL | -
MAR07187 | 6-(alpha-D-glucosaminyl)-1-phosphatidyl-1D-myo-inositol + palmitoyl-CoA → CoA + glucosaminyl-acylphosphatidylinositol | endoplasmic reticulum | 2.3.-.- | PIGW | -
MAR08383 | dolichyl-phosphate-D-mannose + glucosaminyl-acylphosphatidylinositol → dolichyl-phosphate + H+ + mgacpail heparan sulfate | endoplasmic reticulum | 2.4.1.- | PIGM and PIGX | -
MAR08384 | dolichyl-phosphate-D-mannose + mgacpail heparan sulfate → dolichyl-phosphate + H+ + m2gacpail heparan sulfate | endoplasmic reticulum | 2.4.1.- | PIGV | -
MAR08385 | dolichyl-phosphate-D-mannose + m2gacpail heparan sulfate → dolichyl-phosphate + H+ + m3gacpail heparan sulfate | endoplasmic reticulum | 2.4.1.- | PIGB | -
MAR08393 | m3gacpail heparan sulfate + PE-LD pool → 1,2-diacylglycerol-LD-PE pool + em3gacpail heparan sulfate | endoplasmic reticulum | - | PIGF or PIGO or PIGG | -
MAR08395 | em3gacpail heparan sulfate + PE-LD pool → 1,2-diacylglycerol-LD-PE pool + emem2gacpail heparan sulfate | endoplasmic reticulum | - | PIGF or PIGG | -
MAR08399 | emem2gacpail heparan sulfate + PE-LD pool → 1,2-diacylglycerol-LD-PE pool + gpi heparan sulfate | endoplasmic reticulum | 2.7.-.- | PIGN | -
MAR08404 | glycophosphatidylinositol-(GPI)-anchored-protein-precursor + gpi heparan sulfate → gpi_prot heparan sulfate + gpi_sig | endoplasmic reticulum | - | PIGS and PIGU and PIGT and PIGK and GPAA1 | -
MAR08405 | gpi_prot heparan sulfate + H2O → dgpi_prot heparan sulfate + H+ + palmitate | endoplasmic reticulum | 3.1.-.- | PGAP1 | -
MAR08397 | em3gacpail heparan sulfate + PE-LD pool → 1,2-diacylglycerol-LD-PE pool + em2emgacpail heparan sulfate | endoplasmic reticulum | 2.7.-.- | PIGN | -
MAR08390 | dolichyl-phosphate-D-mannose + em2emgacpail heparan sulfate → dolichyl-phosphate + H+ + mem2emgacpail heparan sulfate | endoplasmic reticulum | 2.4.1.- | PIGZ | - Closed in the default model.
MAR08407 | glycophosphatidylinositol-(GPI)-anchored-protein-precursor + mem2emgacpail heparan sulfate → gpi_sig + mem2emgacpail_prot heparan sulfate | endoplasmic reticulum | - | PIGS and PIGU and PIGT and PIGK and GPAA1 | -
MAR08398 | em2emgacpail heparan sulfate + PE-LD pool → 1,2-diacylglycerol-LD-PE pool + gpi heparan sulfate | endoplasmic reticulum | - | PIGF or PIGG | - Closed in the default model.
MAR08402 | em2emgacpail heparan sulfate + glycophosphatidylinositol-(GPI)-anchored-protein-precursor → em2emgacpail_prot heparan sulfate + gpi_sig | endoplasmic reticulum | - | PIGS and PIGU and PIGT and PIGK and GPAA1 | -
MAR08403 | em2emgacpail_prot heparan sulfate + H2O → dem2emgacpail_prot heparan sulfate + H+ + palmitate | endoplasmic reticulum | 3.1.-.- | PGAP1 | -
MAR08394 | m3gacpail heparan sulfate + PE-LD pool → 1,2-diacylglycerol-LD-PE pool + m2emgacpail heparan sulfate | endoplasmic reticulum | 2.7.-.- | PIGN | -
MAR08389 | dolichyl-phosphate-D-mannose + m2emgacpail heparan sulfate → dolichyl-phosphate + H+ + m3emgacpail heparan sulfate | endoplasmic reticulum | 2.4.1.- | PIGZ | -
MAR08401 | m3emgacpail heparan sulfate + PE-LD pool → 1,2-diacylglycerol-LD-PE pool + mem2emgacpail heparan sulfate | endoplasmic reticulum | - | PIGF or PIGO or PIGG | -
MAR08396 | m2emgacpail heparan sulfate + PE-LD pool → 1,2-diacylglycerol-LD-PE pool + em2emgacpail heparan sulfate | endoplasmic reticulum | - | PIGF or PIGO or PIGG | -
MAR08406 | glycophosphatidylinositol-(GPI)-anchored-protein-precursor + m3gacpail heparan sulfate → gpi_sig + m3gacpail_prot heparan sulfate | endoplasmic reticulum | - | PIGS and PIGU and PIGT and PIGK and GPAA1 | -
MAR08392 | m2gacpail heparan sulfate + PE-LD pool → 1,2-diacylglycerol-LD-PE pool + memgacpail heparan sulfate | endoplasmic reticulum | 2.7.-.- | PIGN | -
MAR08388 | dolichyl-phosphate-D-mannose + memgacpail heparan sulfate → dolichyl-phosphate + H+ + m2emgacpail heparan sulfate | endoplasmic reticulum | 2.4.1.- | PIGB | -
MAR08391 | mgacpail heparan sulfate + PE-LD pool → 1,2-diacylglycerol-LD-PE pool + emgacpail heparan sulfate | endoplasmic reticulum | 2.7.-.- | PIGN | -
MAR08387 | dolichyl-phosphate-D-mannose + emgacpail heparan sulfate → dolichyl-phosphate + H+ + memgacpail heparan sulfate | endoplasmic reticulum | 2.4.1.- | PIGV | -

Subsystem: Glycosylphosphatidylinositol (GPI)-anchor biosynthesis